One subsystem of KBase model GCF_000828835.1, a genome-scale metabolic model of Thioploca ingrica: 3 reactions and 3 genes.
The model file names no subsystems; reactions are grouped by the subsystem or pathway that their identifiers have in BiGG, VMH, KEGG or MetaCyc, so a group may be only a fragment of its pathway.

- L-Alanine + H+ + Pimeloyl-CoA => CoA + CO2 + 8-Amino-7-oxononanoate in the cytosol. 6-Carboxyhexanoyl-CoA:L-alanine C-carboxyhexanoyltransferase (decarboxylating) (EC 2.3.1.47), encoded by THII_RS17270.
- S-Adenosyl-L-methionine + 8-Amino-7-oxononanoate <=> 7-8-Diaminononanoate + S-Adenosyl-4-methylthio-2-oxobutanoate in the cytosol. S-Adenosyl-L-methionine:8-amino-7-oxononanoate aminotransferase (EC 2.6.1.62), encoded by THII_RS05430.
- ATP + CO2 + 7-8-Diaminononanoate => ADP + Phosphate + 3 H+ + Dethiobiotin in the cytosol. 7,8-Diaminononanoate:carbon-dioxide cyclo-ligase (EC 6.3.3.3), encoded by THII_RS17275.

Genes: THII_RS05430, THII_RS17275, THII_RS17270

Subsystem: Biotin metabolism